Cardiolipin Biosynthesis CL(13:0/15:0/19:0/i-21:0) (SMP0225979)

Organism: Homo sapiens
Category: Metabolite Pathway / Metabolic

Description
Cardiolipin (CL) is an important component of the inner mitochondrial membrane where it constitutes about 20% of the total lipid composition. It is essential for the optimal function of numerous enzymes that are involved in mitochondrial energy metabolism (Wikipedia). Cardiolipin biosynthesis occurs mainly in the mitochondria, but there also exists an alternative synthesis route for CDP-diacylglycerol that takes place in the endoplasmic reticulum. This second route may supplement this pathway. All membrane-localized enzymes are coloured dark green in the image. First, dihydroxyacetone phosphate (or glycerone phosphate) from glycolysis is used by the cytosolic enzyme glycerol-3-phosphate dehydrogenase [NAD(+)] to synthesize sn-glycerol 3-phosphate. Second, the mitochondrial outer membrane enzyme glycerol-3-phosphate acyltransferase esterifies an acyl-group to the sn-1 position of sn-glycerol 3-phosphate to form 1-acyl-sn-glycerol 3-phosphate (lysophosphatidic acid or LPA). Third, the enzyme 1-acyl-sn-glycerol-3-phosphate acyltransferase converts LPA into phosphatidic acid (PA or 1,2-diacyl-sn-glycerol 3-phosphate) by esterifying an acyl-group to the sn-2 position of the glycerol backbone. PA is then transferred to the inner mitochondrial membrane to continue cardiolipin synthesis. Fourth, magnesium-dependent phosphatidate cytidylyltransferase catalyzes the conversion of PA into CDP-diacylglycerol. Fifth, CDP-diacylglycerol--glycerol-3-phosphate 3-phosphatidyltransferase synthesizes phosphatidylglycerophosphate (PGP). Sixth, phosphatidylglycerophosphatase and protein-tyrosine phosphatase dephosphorylates PGP to form phosphatidylglycerol (PG). Last, cardiolipin synthase catalyzes the synthesis of cardiolipin by transferring a phosphatidyl group from a second CDP-diacylglycerol to PG. It requires a divalent metal cation cofactor.

References
PMID 16678169, PMID 21173190, PMID 22409430, PMID 16460752, PMID 24549054, PMID 7772607, PMID 14702039, PMID 17974005